AGORA2 Streptococcus mutans NMT4863: genome-scale metabolic model of Streptococcus mutans NMT4863 (version 2.01)
AGORA2 reconstructs the metabolism of human-associated microbes: drafts from KBase/ModelSEED refined with the DEMETER pipeline (Heinken et al. 2023, PMID 36658342).

The model has 1373 reactions, 1339 metabolites and 854 genes. Metabolites by compartment: cytosol 1183, extracellular space 156.

Subsystems (reactions, genes):
- Exchange/demand reaction: 166, 124
- Transport, extracellular: 148, 99
- Glycerophospholipid metabolism: 129, 41
- Fatty acid synthesis: 116, 12
- Cell wall biosynthesis: 61, 35
- Nucleotide interconversion: 55, 44
- Glycolysis/gluconeogenesis: 30, 40
- Valine, leucine, and isoleucine metabolism: 27, 21
- Xenobiotics metabolism: 27, 18
- Folate metabolism: 26, 28
- Methionine and cysteine metabolism: 25, 31
- Pyrimidine synthesis: 22, 16
- Arginine and proline metabolism: 19, 19
- Starch and sucrose metabolism: 19, 12
- Peptide metabolism: 18, 3
- Ubiquinone and other terpenoid-quinone biosynthesis: 16, 1
- Pyruvate metabolism: 16, 27
- Histidine metabolism: 16, 19
- Purine catabolism: 15, 17
- Flavonoid, isoflavonoid, and polyphenol metabolism: 15, 10
- Pyrimidine catabolism: 15, 16
- Tryptophan metabolism: 14, 14
- Aminosugar metabolism: 14, 14
- Glycine, serine, alanine, and threonine metabolism: 14, 15
- NAD metabolism: 14, 16
- Pentose phosphate pathway: 13, 14
- Fructose and mannose metabolism: 13, 19
- Pentose and glucuronate interconversions: 12, 14
- Phenylalanine metabolism: 12, 18
- Fatty acid oxidation: 11, 16
- Purine synthesis: 11, 11
- Lysine metabolism: 10, 11
- CoA synthesis: 10, 10
- Galactose metabolism: 10, 11
- Vitamin B12 metabolism: 10, 1
- Propanoate metabolism: 9, 16
- Urea cycle: 9, 9
- Plant polysaccharide degradation: 8, 2
- Alanine and aspartate metabolism: 8, 9
- Glutamate metabolism: 8, 12
- Reactions with no subsystem: 8, 12
- Vitamin B6 metabolism: 7, 9
- Sulfur metabolism: 7, 10
- Citric acid cycle: 7, 10
- Heme synthesis: 7, 2
- Squalene and cholesterol synthesis: 7, 15
- Terpenoid backbone biosynthesis: 6, 3
- Vitamin B2 metabolism: 6, 9
- Miscellaneous: 6, 9
- Inositol phosphate metabolism: 6, 5
- Thiamine metabolism: 6, 7
- Tyrosine metabolism: 5, 13
- Beta-alanine metabolism: 5, 9
- Butanoate metabolism: 5, 9
- Glutathione metabolism: 5, 7
- N-glycan degradation: 5, 3
- O-glycan degradation: 5, 2
- Nucleotide salvage pathway: 4, 7
- Drug metabolism: 4, 3
- Nucleotide sugar metabolism: 4, 8
- Tetrahydrobiopterin metabolism: 4, 4
- Cholesterol metabolism: 4, 3
- Vitamin A metabolism: 4, 5
- Unassigned: 4, 9
- Sphingolipid metabolism: 3, 1
- Ascorbate and aldarate metabolism: 3, 4
- Glyoxylate and dicarboxylate metabolism: 3, 5
- Lipopolysaccharide biosynthesis: 3, 4
- Benzoate degradation: 2, 4
- Zeatin biosynthesis: 2, 2
- Aminobenzoate degradation: 2, 2
- Atrazine degradation: 2, 2
- C5-branched dibasic acid metabolism: 2, 3
- Methane metabolism: 2, 2
- Bile acid metabolism: 2, 3
- tRNA Charging: 2, 1
- Histone phosphorylation: 2, 6
- Limonene and pinene degradation: 2, 2
- ROS detoxification: 2, 3
- Taurine and hypotaurine metabolism: 2, 2
- Carbon fixation pathways in prokaryotes: 1, 2
- Steroid metabolism: 1, 1
- Biotin metabolism: 1, 4
- Toluene degradation: 1, 1
- Geraniol degradation: 1, 2
- Biosynthesis of siderophore group nonribosomal peptides: 1, 1
- Primary amine metabolism: 1, 2
- Cyanoamino acid metabolism: 1, 2
- Oxidative phosphorylation: 1, 2
- Lipoate metabolism: 1, 1
- Carbon fixation in photosynthetic organisms: 1, 1
- Selenoamino acid metabolism: 1, 1
- Others: 1, 3
- CoA catabolism: 1, 1
- Bile acid synthesis: 1, 2